PEP-dependent transporter in an organism or community that the file does not name
Subsystem of GCF_039521305.1 (pascalaldo/bigg_models_data), a genome-scale metabolic model of an organism or community that the file does not name. It holds 6 reactions and 28 genes.
The model file names no subsystems; reactions are grouped by the subsystem or pathway that their identifiers have in BiGG, VMH, KEGG or MetaCyc, so a group may be only a fragment of its pathway.

- Cellobiose [extracellular space] + 2 H+ [cytosol] + Phosphoenolpyruvate [cytosol] => Cellobiose 6 phosphate C12H21O14P [cytosol] + Pyruvate [cytosol]. CELLBpts_2, encoded by CLOINNGCF_039521305_14305 or (CLOINNGCF_039521305_02920 and CLOINNGCF_039521305_18920) or (CLOINNGCF_039521305_05730 and CLOINNGCF_039521305_05770 and CLOINNGCF_039521305_18925) or (CLOINNGCF_039521305_08435 and CLOINNGCF_039521305_09760 and CLOINNGCF_039521305_09765) or (CLOINNGCF_039521305_14305 and CLOINNGCF_039521305_14315 and CLOINNGCF_039521305_17960).
- Diacetylchitobiose [extracellular space] + Phosphoenolpyruvate [cytosol] => Diacetylchitobiose-6-phosphate [cytosol] + Pyruvate [cytosol]. DACHpts, encoded by CLOINNGCF_039521305_21510 and CLOINNGCF_039521305_21515 and CLOINNGCF_039521305_21520.
- L-fuculose [extracellular space] + Phosphoenolpyruvate [cytosol] => L-Fuculose 1-phosphate [cytosol] + Pyruvate [cytosol]. FUCpts, no gene assigned.
- Alpha D-glucose [extracellular space] + Phosphoenolpyruvate [cytosol] => Alpha-D-glucose 6 phosphate [cytosol] + Pyruvate [cytosol]. GLCADpts, encoded by CLOINNGCF_039521305_05465 or CLOINNGCF_039521305_07410 or CLOINNGCF_039521305_09145 or CLOINNGCF_039521305_09160 or (CLOINNGCF_039521305_07035 and CLOINNGCF_039521305_07420).
- Phosphoenolpyruvate [cytosol] + D-Sorbitol [extracellular space] => Pyruvate [cytosol] + D-Sorbitol 6-phosphate [cytosol]. D-sorbitol transport via PEP:Pyr PTS, encoded by (CLOINNGCF_039521305_16225 and CLOINNGCF_039521305_17030) or (CLOINNGCF_039521305_15195 and CLOINNGCF_039521305_20305 and CLOINNGCF_039521305_20310) or (CLOINNGCF_039521305_15165 and CLOINNGCF_039521305_20300 and CLOINNGCF_039521305_20305 and CLOINNGCF_039521305_20310). MetaNetX MNXR104290.
- Phosphoenolpyruvate [cytosol] + Tagatose [extracellular space] => Pyruvate [cytosol] + D-Tagatose 6-phosphate [cytosol]. TGTpts, encoded by CLOINNGCF_039521305_20685.

Genes: CLOINNGCF_039521305_14305, CLOINNGCF_039521305_02920, CLOINNGCF_039521305_18920, CLOINNGCF_039521305_05730, CLOINNGCF_039521305_05770, CLOINNGCF_039521305_18925, CLOINNGCF_039521305_08435, CLOINNGCF_039521305_09760, CLOINNGCF_039521305_09765, CLOINNGCF_039521305_14315, CLOINNGCF_039521305_17960, CLOINNGCF_039521305_21510, CLOINNGCF_039521305_21515, CLOINNGCF_039521305_21520, CLOINNGCF_039521305_05465, CLOINNGCF_039521305_07410, CLOINNGCF_039521305_09145, CLOINNGCF_039521305_09160, CLOINNGCF_039521305_07035, CLOINNGCF_039521305_07420, CLOINNGCF_039521305_16225, CLOINNGCF_039521305_17030, CLOINNGCF_039521305_15195, CLOINNGCF_039521305_20305, CLOINNGCF_039521305_20310, CLOINNGCF_039521305_15165, CLOINNGCF_039521305_20300, CLOINNGCF_039521305_20685